# Metabolic pathways - Nostoc sp. UHCC 0302 (part 1 of 4)
KEGG pathway nosz01100
Organism: Nostoc sp. UHCC 0302 (Prokaryotes > Bacteria > Cyanobacteriota > Nostoc)
Projected from a reference pathway through KEGG orthologs, so not all of it need apply to this organism.
Only part of this genome's gene assignments is listed here.
Class: Pathway map

## Fatty acid biosynthesis, elongation (module M00083, complete in this genome)
1) Acetyl-[acyl-carrier protein] + Malonyl-[acyl-carrier protein] <=> Acetoacetyl-[acp]. Acetyl-[acyl-carrier protein] + Malonyl-[acyl-carrier protein] <=> Acetoacetyl-[acp] + CO2 + Acyl-carrier protein (R04355, EC 2.3.1.179). Catalysed by 3-oxoacyl-[acyl-carrier-protein] synthase II: fabF (WKK05_20780).
2) Acetoacetyl-[acp] <=> (3R)-3-Hydroxybutanoyl-[acyl-carrier protein]. (3R)-3-Hydroxybutanoyl-[acyl-carrier protein] + NADP+ <=> Acetoacetyl-[acp] + NADPH + H+ (R04533, EC 1.1.1.100). Catalysed by 3-oxoacyl-[acyl-carrier protein] reductase: WKK05_30655.
3) (3R)-3-Hydroxybutanoyl-[acyl-carrier protein] <=> But-2-enoyl-[acyl-carrier protein]. Reaction R04428.
4) But-2-enoyl-[acyl-carrier protein] <=> Butyryl-[acp]. Butyryl-[acp] + NAD+ <=> But-2-enoyl-[acyl-carrier protein] + NADH + H+ (R04429, EC 1.3.1.9). Catalysed by enoyl-[acyl-carrier protein] reductase I: fabI (WKK05_19755). Alternatively: Butyryl-[acp] + NADP+ <=> But-2-enoyl-[acyl-carrier protein] + NADPH + H+ (R04430, EC 1.3.1.10). Catalysed by enoyl-[acyl-carrier protein] reductase I: fabI.
5) Butyryl-[acp] + Malonyl-[acyl-carrier protein] <=> 3-Oxohexanoyl-[acp]. Butyryl-[acp] + Malonyl-[acyl-carrier protein] <=> 3-Oxohexanoyl-[acp] + CO2 + Acyl-carrier protein (R04952, EC 2.3.1.179). Catalysed by 3-oxoacyl-[acyl-carrier-protein] synthase II: fabF.
6) 3-Oxohexanoyl-[acp] <=> (3R)-3-Hydroxyhexanoyl-[acyl-carrier protein]. (3R)-3-Hydroxyhexanoyl-[acyl-carrier protein] + NADP+ <=> 3-Oxohexanoyl-[acp] + NADPH + H+ (R04953, EC 1.1.1.100). Catalysed by 3-oxoacyl-[acyl-carrier protein] reductase: WKK05_30655.
7) (3R)-3-Hydroxyhexanoyl-[acyl-carrier protein] <=> trans-Hex-2-enoyl-[acp]. Reaction R04954.
8) trans-Hex-2-enoyl-[acp] <=> Hexanoyl-[acp]. Hexanoyl-[acp] + NAD+ <=> trans-Hex-2-enoyl-[acp] + NADH + H+ (R04955, EC 1.3.1.9). Catalysed by enoyl-[acyl-carrier protein] reductase I: fabI. Alternatively: Hexanoyl-[acp] + NADP+ <=> trans-Hex-2-enoyl-[acp] + NADPH + H+ (R04956, EC 1.3.1.10). Catalysed by enoyl-[acyl-carrier protein] reductase I: fabI.
9) Hexanoyl-[acp] + Malonyl-[acyl-carrier protein] <=> 3-Oxooctanoyl-[acp]. Hexanoyl-[acp] + Malonyl-[acyl-carrier protein] <=> 3-Oxooctanoyl-[acp] + CO2 + Acyl-carrier protein (R04957, EC 2.3.1.179). Catalysed by 3-oxoacyl-[acyl-carrier-protein] synthase II: fabF.
10) 3-Oxooctanoyl-[acp] <=> (3R)-3-Hydroxyoctanoyl-[acyl-carrier protein]. (3R)-3-Hydroxyoctanoyl-[acyl-carrier protein] + NADP+ <=> 3-Oxooctanoyl-[acp] + NADPH + H+ (R04536, EC 1.1.1.100). Catalysed by 3-oxoacyl-[acyl-carrier protein] reductase: WKK05_30655.
11) (3R)-3-Hydroxyoctanoyl-[acyl-carrier protein] <=> trans-Oct-2-enoyl-[acp]. Reaction R04537.
12) trans-Oct-2-enoyl-[acp] <=> Octanoyl-[acp]. Octanoyl-[acp] + NAD+ <=> trans-Oct-2-enoyl-[acp] + NADH + H+ (R04958, EC 1.3.1.9). Catalysed by enoyl-[acyl-carrier protein] reductase I: fabI. Alternatively: Octanoyl-[acp] + NADP+ <=> trans-Oct-2-enoyl-[acp] + NADPH + H+ (R04959, EC 1.3.1.10). Catalysed by enoyl-[acyl-carrier protein] reductase I: fabI.
13) Octanoyl-[acp] + Malonyl-[acyl-carrier protein] <=> 3-Oxodecanoyl-[acp]. Octanoyl-[acp] + Malonyl-[acyl-carrier protein] <=> 3-Oxodecanoyl-[acp] + CO2 + Acyl-carrier protein (R04960, EC 2.3.1.179). Catalysed by 3-oxoacyl-[acyl-carrier-protein] synthase II: fabF.
14) 3-Oxodecanoyl-[acp] <=> (3R)-3-Hydroxydecanoyl-[acyl-carrier protein]. (3R)-3-Hydroxydecanoyl-[acyl-carrier protein] + NADP+ <=> 3-Oxodecanoyl-[acp] + NADPH (R04534, EC 1.1.1.100). Catalysed by 3-oxoacyl-[acyl-carrier protein] reductase: WKK05_30655.
15) (3R)-3-Hydroxydecanoyl-[acyl-carrier protein] <=> trans-Dec-2-enoyl-[acp]. Reaction R04535.
16) trans-Dec-2-enoyl-[acp] <=> Decanoyl-[acp]. Decanoyl-[acp] + NAD+ <=> trans-Dec-2-enoyl-[acp] + NADH + H+ (R04961, EC 1.3.1.9). Catalysed by enoyl-[acyl-carrier protein] reductase I: fabI. Alternatively: Decanoyl-[acp] + NADP+ <=> trans-Dec-2-enoyl-[acp] + NADPH + H+ (R04962, EC 1.3.1.10). Catalysed by enoyl-[acyl-carrier protein] reductase I: fabI.
17) Decanoyl-[acp] + Malonyl-[acyl-carrier protein] <=> 3-Oxododecanoyl-[acp]. Decanoyl-[acp] + Malonyl-[acyl-carrier protein] <=> 3-Oxododecanoyl-[acp] + CO2 + Acyl-carrier protein (R04963, EC 2.3.1.179). Catalysed by 3-oxoacyl-[acyl-carrier-protein] synthase II: fabF.
18) 3-Oxododecanoyl-[acp] <=> (3R)-3-Hydroxydodecanoyl-[acyl-carrier protein]. (3R)-3-Hydroxydodecanoyl-[acyl-carrier protein] + NADP+ <=> 3-Oxododecanoyl-[acp] + NADPH + H+ (R04964, EC 1.1.1.100). Catalysed by 3-oxoacyl-[acyl-carrier protein] reductase: WKK05_30655.
19) (3R)-3-Hydroxydodecanoyl-[acyl-carrier protein] <=> trans-Dodec-2-enoyl-[acp]. Reaction R04965.
20) trans-Dodec-2-enoyl-[acp] <=> Dodecanoyl-[acyl-carrier protein]. Dodecanoyl-[acyl-carrier protein] + NAD+ <=> trans-Dodec-2-enoyl-[acp] + NADH + H+ (R04724, EC 1.3.1.9). Catalysed by enoyl-[acyl-carrier protein] reductase I: fabI. Alternatively: Dodecanoyl-[acyl-carrier protein] + NADP+ <=> trans-Dodec-2-enoyl-[acp] + NADPH + H+ (R04725, EC 1.3.1.10). Catalysed by enoyl-[acyl-carrier protein] reductase I: fabI.
21) Dodecanoyl-[acyl-carrier protein] + Malonyl-[acyl-carrier protein] <=> 3-Oxotetradecanoyl-[acp]. Dodecanoyl-[acyl-carrier protein] + Malonyl-[acyl-carrier protein] <=> 3-Oxotetradecanoyl-[acp] + CO2 + Acyl-carrier protein (R04726, EC 2.3.1.179). Catalysed by 3-oxoacyl-[acyl-carrier-protein] synthase II: fabF.
22) 3-Oxotetradecanoyl-[acp] <=> (3R)-3-Hydroxytetradecanoyl-[acyl-carrier protein]. (3R)-3-Hydroxytetradecanoyl-[acyl-carrier protein] + NADP+ <=> 3-Oxotetradecanoyl-[acp] + NADPH + H+ (R04566, EC 1.1.1.100). Catalysed by 3-oxoacyl-[acyl-carrier protein] reductase: WKK05_30655.
23) (3R)-3-Hydroxytetradecanoyl-[acyl-carrier protein] <=> trans-Tetradec-2-enoyl-[acp]. Reaction R04568.
24) trans-Tetradec-2-enoyl-[acp] <=> Tetradecanoyl-[acp]. Tetradecanoyl-[acp] + NAD+ <=> trans-Tetradec-2-enoyl-[acp] + NADH + H+ (R04966, EC 1.3.1.9). Catalysed by enoyl-[acyl-carrier protein] reductase I: fabI. Alternatively: Tetradecanoyl-[acp] + NADP+ <=> trans-Tetradec-2-enoyl-[acp] + NADPH + H+ (R04967, EC 1.3.1.10). Catalysed by enoyl-[acyl-carrier protein] reductase I: fabI.
25) Tetradecanoyl-[acp] + Malonyl-[acyl-carrier protein] <=> 3-Oxohexadecanoyl-[acp]. Tetradecanoyl-[acp] + Malonyl-[acyl-carrier protein] <=> 3-Oxohexadecanoyl-[acp] + CO2 + Acyl-carrier protein (R04968, EC 2.3.1.179). Catalysed by 3-oxoacyl-[acyl-carrier-protein] synthase II: fabF.
26) 3-Oxohexadecanoyl-[acp] <=> (3R)-3-Hydroxypalmitoyl-[acyl-carrier protein]. (3R)-3-Hydroxypalmitoyl-[acyl-carrier protein] + NADP+ <=> 3-Oxohexadecanoyl-[acp] + NADPH + H+ (R04543, EC 1.1.1.100). Catalysed by 3-oxoacyl-[acyl-carrier protein] reductase: WKK05_30655.
27) (3R)-3-Hydroxypalmitoyl-[acyl-carrier protein] <=> trans-Hexadec-2-enoyl-[acp]. Reaction R04544.
28) trans-Hexadec-2-enoyl-[acp] <=> Hexadecanoyl-[acp]. Hexadecanoyl-[acp] + NAD+ <=> trans-Hexadec-2-enoyl-[acp] + NADH + H+ (R04969, EC 1.3.1.9). Catalysed by enoyl-[acyl-carrier protein] reductase I: fabI. Alternatively: Hexadecanoyl-[acp] + NADP+ <=> trans-Hexadec-2-enoyl-[acp] + NADPH + H+ (R04970, EC 1.3.1.10). Catalysed by enoyl-[acyl-carrier protein] reductase I: fabI.

## Glycolysis (Embden-Meyerhof pathway), glucose => pyruvate (module M00001, complete in this genome)
1) alpha-D-Glucose <=> alpha-D-Glucose 6-phosphate. ATP + alpha-D-Glucose <=> ADP + alpha-D-Glucose 6-phosphate (R01786, EC 2.7.1.2). Catalysed by glucokinase: WKK05_02770.
2) alpha-D-Glucose 6-phosphate <=> D-Fructose 6-phosphate (R13199, EC 5.3.1.9). Catalysed by glucose-6-phosphate isomerase: WKK05_19815.
3) D-Fructose 6-phosphate <=> D-Fructose 1,6-bisphosphate. Reaction R00756 or R05805.
4) D-Fructose 1,6-bisphosphate <=> Glycerone phosphate + D-Glyceraldehyde 3-phosphate (R01068, EC 4.1.2.13). Catalysed by fructose-bisphosphate aldolase, class II: fba (WKK05_20745).
5) Glycerone phosphate <=> D-Glyceraldehyde 3-phosphate. D-Glyceraldehyde 3-phosphate <=> Glycerone phosphate (R01015, EC 5.3.1.1). Catalysed by triosephosphate isomerase (TIM): tpiA (WKK05_19720).
6) D-Glyceraldehyde 3-phosphate <=> 3-Phospho-D-glyceroyl phosphate. D-Glyceraldehyde 3-phosphate + Orthophosphate + NAD+ <=> 3-Phospho-D-glyceroyl phosphate + NADH + H+ (R01061, EC 1.2.1.12). Catalysed by glyceraldehyde 3-phosphate dehydrogenase (phosphorylating): gap (WKK05_01990).
7) 3-Phospho-D-glyceroyl phosphate <=> 3-Phospho-D-glycerate. Reaction R01512.
8) 3-Phospho-D-glycerate <=> 2-Phospho-D-glycerate. 2-Phospho-D-glycerate <=> 3-Phospho-D-glycerate (R01518, EC 5.4.2.12). Catalysed by 2,3-bisphosphoglycerate-independent phosphoglycerate mutase: gpmI (WKK05_27280).
9) 2-Phospho-D-glycerate <=> Phosphoenolpyruvate. 2-Phospho-D-glycerate <=> Phosphoenolpyruvate + H2O (R00658, EC 4.2.1.11). Catalysed by enolase 1/2/3: eno (WKK05_29070).
10) Phosphoenolpyruvate <=> Pyruvate. ATP + Pyruvate <=> ADP + Phosphoenolpyruvate (R00200, EC 2.7.1.40). Catalysed by pyruvate kinase: pyk (WKK05_01995), pyk (WKK05_31965).

## PreQ1 biosynthesis, GTP => 7-Aminomethyl-7-deazaguanine (module M00988, complete in this genome)
1) GTP <=> Formamidopyrimidine nucleoside triphosphate. GTP + H2O <=> Formamidopyrimidine nucleoside triphosphate (R00428, EC 3.5.4.16). Catalysed by GTP cyclohydrolase IA: folE (WKK05_29855).
2) Formamidopyrimidine nucleoside triphosphate <=> 2,5-Diaminopyrimidine nucleoside triphosphate. Formamidopyrimidine nucleoside triphosphate + H2O <=> 2,5-Diaminopyrimidine nucleoside triphosphate + Formate (R05046, EC 3.5.4.16). Catalysed by GTP cyclohydrolase IA: folE.
3) 2,5-Diaminopyrimidine nucleoside triphosphate <=> 2,5-Diamino-6-(5'-triphosphoryl-3',4'-trihydroxy-2'-oxopentyl)-amino-4-oxopyrimidine (R05048, EC 3.5.4.16). Catalysed by GTP cyclohydrolase IA: folE.
4) 2,5-Diamino-6-(5'-triphosphoryl-3',4'-trihydroxy-2'-oxopentyl)-amino-4-oxopyrimidine <=> 7,8-Dihydroneopterin 3'-triphosphate. 7,8-Dihydroneopterin 3'-triphosphate + H2O <=> 2,5-Diamino-6-(5'-triphosphoryl-3',4'-trihydroxy-2'-oxopentyl)-amino-4-oxopyrimidine (R04639, EC 3.5.4.16). Catalysed by GTP cyclohydrolase IA: folE.
5) 7,8-Dihydroneopterin 3'-triphosphate <=> 6-Carboxy-5,6,7,8-tetrahydropterin. Reaction R09959.
6) 6-Carboxy-5,6,7,8-tetrahydropterin <=> 7-Carboxy-7-carbaguanine. 6-Carboxy-5,6,7,8-tetrahydropterin <=> 7-Carboxy-7-carbaguanine + Ammonia (R10002, EC 4.3.99.3). Catalysed by 7-carboxy-7-deazaguanine synthase: WKK05_27200.
7) 7-Carboxy-7-carbaguanine <=> 7-Cyano-7-carbaguanine. 2 ATP + Ammonia + 7-Carboxy-7-carbaguanine <=> 2 AMP + 2 Diphosphate + 7-Cyano-7-carbaguanine (R09978, EC 6.3.4.20). Catalysed by 7-cyano-7-deazaguanine synthase: queC (WKK05_31220).
8) 7-Cyano-7-carbaguanine <=> 7-Aminomethyl-7-carbaguanine. 7-Aminomethyl-7-carbaguanine + 2 NADP+ <=> 7-Cyano-7-carbaguanine + 2 NADPH + 2 H+ (R07605, EC 1.7.1.13). Catalysed by 7-cyano-7-deazaguanine reductase: queF (WKK05_18095).

## Lysine biosynthesis, DAP aminotransferase pathway, aspartate => lysine (module M00527, complete in this genome)
1) L-Aspartate <=> 4-Phospho-L-aspartate. ATP + L-Aspartate <=> ADP + 4-Phospho-L-aspartate (R00480, EC 2.7.2.4). Catalysed by aspartate kinase: WKK05_26060.
2) 4-Phospho-L-aspartate <=> L-Aspartate 4-semialdehyde. Reaction R02291.
3) L-Aspartate 4-semialdehyde <=> (2S,4S)-4-Hydroxy-2,3,4,5-tetrahydrodipicolinate. L-Aspartate 4-semialdehyde + Pyruvate <=> (2S,4S)-4-Hydroxy-2,3,4,5-tetrahydrodipicolinate + H2O (R10147, EC 4.3.3.7). Catalysed by 4-hydroxy-tetrahydrodipicolinate synthase: dapA (WKK05_32070).
4) (2S,4S)-4-Hydroxy-2,3,4,5-tetrahydrodipicolinate <=> 2,3,4,5-Tetrahydrodipicolinate. 2,3,4,5-Tetrahydrodipicolinate + NAD+ + H2O <=> (2S,4S)-4-Hydroxy-2,3,4,5-tetrahydrodipicolinate + NADH + H+ (R04198, EC 1.17.1.8). Catalysed by 4-hydroxy-tetrahydrodipicolinate reductase: dapB (WKK05_23470). Alternatively: 2,3,4,5-Tetrahydrodipicolinate + NADP+ + H2O <=> (2S,4S)-4-Hydroxy-2,3,4,5-tetrahydrodipicolinate + NADPH + H+ (R04199, EC 1.17.1.8). Catalysed by 4-hydroxy-tetrahydrodipicolinate reductase: dapB.
5) 2,3,4,5-Tetrahydrodipicolinate <=> LL-2,6-Diaminoheptanedioate. Reaction R07613.
6) LL-2,6-Diaminoheptanedioate <=> meso-2,6-Diaminoheptanedioate (R02735, EC 5.1.1.7). Catalysed by diaminopimelate epimerase: dapF (WKK05_22530).
7) meso-2,6-Diaminoheptanedioate <=> L-Lysine. meso-2,6-Diaminoheptanedioate <=> L-Lysine + CO2 (R00451, EC 4.1.1.20). Catalysed by diaminopimelate decarboxylase: lysA (WKK05_32920).

## De novo purine biosynthesis, PRPP + glutamine => IMP (module M00048, complete in this genome)
1) 5-Phospho-alpha-D-ribose 1-diphosphate + L-Glutamine <=> 5-Phosphoribosylamine. 5-Phosphoribosylamine + Diphosphate + L-Glutamate <=> L-Glutamine + 5-Phospho-alpha-D-ribose 1-diphosphate + H2O (R01072, EC 2.4.2.14). Catalysed by amidophosphoribosyltransferase: purF (WKK05_32250).
2) 5-Phosphoribosylamine <=> 5'-Phosphoribosylglycinamide. Reaction R04144.
3) 5'-Phosphoribosylglycinamide <=> 5'-Phosphoribosyl-N-formylglycinamide. Reaction R04325 or R06974.
4) 5'-Phosphoribosyl-N-formylglycinamide <=> 2-(Formamido)-N1-(5'-phosphoribosyl)acetamidine. ATP + 5'-Phosphoribosyl-N-formylglycinamide + L-Glutamine + H2O <=> ADP + Orthophosphate + 2-(Formamido)-N1-(5'-phosphoribosyl)acetamidine + L-Glutamate (R04463, EC 6.3.5.3). Catalysed by phosphoribosylformylglycinamidine synthase subunit PurS: purS (WKK05_19605); phosphoribosylformylglycinamidine synthase subunit PurQ / glutaminase: purQ (WKK05_19610); phosphoribosylformylglycinamidine synthase subunit PurL: purL (WKK05_32245).
5) 2-(Formamido)-N1-(5'-phosphoribosyl)acetamidine <=> Aminoimidazole ribotide. Reaction R04208.
6) Aminoimidazole ribotide <=> 5-Carboxyamino-1-(5-phospho-D-ribosyl)imidazole. Reaction R07404.
7) 5-Carboxyamino-1-(5-phospho-D-ribosyl)imidazole <=> 1-(5-Phospho-D-ribosyl)-5-amino-4-imidazolecarboxylate. Reaction R07405.
8) 1-(5-Phospho-D-ribosyl)-5-amino-4-imidazolecarboxylate <=> 1-(5'-Phosphoribosyl)-5-amino-4-(N-succinocarboxamide)-imidazole. ATP + 1-(5-Phospho-D-ribosyl)-5-amino-4-imidazolecarboxylate + L-Aspartate <=> ADP + Orthophosphate + 1-(5'-Phosphoribosyl)-5-amino-4-(N-succinocarboxamide)-imidazole (R04591, EC 6.3.2.6). Catalysed by phosphoribosylaminoimidazole-succinocarboxamide synthase: purC (WKK05_27600).
9) 1-(5'-Phosphoribosyl)-5-amino-4-(N-succinocarboxamide)-imidazole <=> 1-(5'-Phosphoribosyl)-5-amino-4-imidazolecarboxamide. 1-(5'-Phosphoribosyl)-5-amino-4-(N-succinocarboxamide)-imidazole <=> Fumarate + 1-(5'-Phosphoribosyl)-5-amino-4-imidazolecarboxamide (R04559, EC 4.3.2.2). Catalysed by adenylosuccinate lyase: purB (WKK05_04935).
10) 1-(5'-Phosphoribosyl)-5-amino-4-imidazolecarboxamide <=> 1-(5'-Phosphoribosyl)-5-formamido-4-imidazolecarboxamide. 10-Formyltetrahydrofolate + 1-(5'-Phosphoribosyl)-5-amino-4-imidazolecarboxamide <=> Tetrahydrofolate + 1-(5'-Phosphoribosyl)-5-formamido-4-imidazolecarboxamide (R04560, EC 2.1.2.3). Catalysed by phosphoribosylaminoimidazolecarboxamide formyltransferase / IMP cyclohydrolase: purH (WKK05_10720).
11) 1-(5'-Phosphoribosyl)-5-formamido-4-imidazolecarboxamide <=> IMP. IMP + H2O <=> 1-(5'-Phosphoribosyl)-5-formamido-4-imidazolecarboxamide (R01127, EC 3.5.4.10). Catalysed by phosphoribosylaminoimidazolecarboxamide formyltransferase / IMP cyclohydrolase: purH.

## Citrate cycle, first carbon oxidation, oxaloacetate => 2-oxoglutarate (module M00010, complete in this genome)
1) Oxaloacetate + Acetyl-CoA <=> Citrate. Reaction R00351.
2) Citrate <=> Isocitrate. Citrate <=> cis-Aconitate + H2O (R01325, EC 4.2.1.3). Catalysed by aconitate hydratase 2 / 2-methylisocitrate dehydratase: acnB (WKK05_17020). Then: Isocitrate <=> cis-Aconitate + H2O (R01900, EC 4.2.1.3). Catalysed by aconitate hydratase 2 / 2-methylisocitrate dehydratase: acnB. Alternatively: Citrate <=> Isocitrate (R01324, EC 4.2.1.3). Catalysed by aconitate hydratase 2 / 2-methylisocitrate dehydratase: acnB.
3) Isocitrate <=> 2-Oxoglutarate. Isocitrate + NADP+ <=> Oxalosuccinate + NADPH + H+ (R01899, EC 1.1.1.42). Catalysed by isocitrate dehydrogenase: WKK05_16020. Then: Oxalosuccinate <=> 2-Oxoglutarate + CO2 (R00268, EC 1.1.1.42). Catalysed by isocitrate dehydrogenase: WKK05_16020. Alternatively: Isocitrate + NADP+ <=> 2-Oxoglutarate + CO2 + NADPH + H+ (R00267, EC 1.1.1.42). Catalysed by isocitrate dehydrogenase: WKK05_16020.

## C5 isoprenoid biosynthesis, non-mevalonate pathway (module M00096, complete in this genome)
1) D-Glyceraldehyde 3-phosphate + Pyruvate <=> 1-Deoxy-D-xylulose 5-phosphate. Reaction R05636.
2) 1-Deoxy-D-xylulose 5-phosphate <=> 2-C-Methyl-D-erythritol 4-phosphate. 2-C-Methyl-D-erythritol 4-phosphate + NADP+ <=> 1-Deoxy-D-xylulose 5-phosphate + NADPH + H+ (R05688, EC 1.1.1.267). Catalysed by 1-deoxy-D-xylulose-5-phosphate reductoisomerase: dxr (WKK05_20080).
3) 2-C-Methyl-D-erythritol 4-phosphate <=> 4-(Cytidine 5'-diphospho)-2-C-methyl-D-erythritol. Reaction R05633.
4) 4-(Cytidine 5'-diphospho)-2-C-methyl-D-erythritol <=> 2-Phospho-4-(cytidine 5'-diphospho)-2-C-methyl-D-erythritol. 4-(Cytidine 5'-diphospho)-2-C-methyl-D-erythritol + ATP <=> 2-Phospho-4-(cytidine 5'-diphospho)-2-C-methyl-D-erythritol + ADP (R05634, EC 2.7.1.148). Catalysed by 4-diphosphocytidyl-2-C-methyl-D-erythritol kinase: ispE (WKK05_16330).
5) 2-Phospho-4-(cytidine 5'-diphospho)-2-C-methyl-D-erythritol <=> 2-C-Methyl-D-erythritol 2,4-cyclodiphosphate. 2-Phospho-4-(cytidine 5'-diphospho)-2-C-methyl-D-erythritol <=> 2-C-Methyl-D-erythritol 2,4-cyclodiphosphate + CMP (R05637, EC 4.6.1.12). Catalysed by 2-C-methyl-D-erythritol 2,4-cyclodiphosphate synthase: ispF (WKK05_28585).
6) 2-C-Methyl-D-erythritol 2,4-cyclodiphosphate <=> 1-Hydroxy-2-methyl-2-butenyl 4-diphosphate. 2-C-Methyl-D-erythritol 2,4-cyclodiphosphate + 2 Reduced ferredoxin <=> 1-Hydroxy-2-methyl-2-butenyl 4-diphosphate + H2O + 2 Oxidized ferredoxin (R08689, EC 1.17.7.1). Catalysed by (E)-4-hydroxy-3-methylbut-2-enyl-diphosphate synthase: ispG (WKK05_33310). Alternatively: 1-Hydroxy-2-methyl-2-butenyl 4-diphosphate + H2O + Oxidized flavodoxin <=> 2-C-Methyl-D-erythritol 2,4-cyclodiphosphate + Reduced flavodoxin (R10859, EC 1.17.7.3). Catalysed by (E)-4-hydroxy-3-methylbut-2-enyl-diphosphate synthase: ispG.
7) 1-Hydroxy-2-methyl-2-butenyl 4-diphosphate <=> Isopentenyl diphosphate. Reaction R05884.
8) Isopentenyl diphosphate <=> Dimethylallyl diphosphate (R01123, EC 5.3.3.2). Catalysed by isopentenyl-diphosphate Delta-isomerase: fni (WKK05_06630).

## Pentose phosphate pathway, oxidative phase, glucose-6P => ribulose-5P (module M00006, complete in this genome)
1) beta-D-Glucose 6-phosphate <=> D-Glucono-1,5-lactone 6-phosphate. beta-D-Glucose 6-phosphate + NADP+ <=> D-Glucono-1,5-lactone 6-phosphate + NADPH + H+ (R02736, EC 1.1.1.363, 1.1.1.49). Catalysed by glucose-6-phosphate 1-dehydrogenase: zwf (WKK05_35480). Alternatively: beta-D-Glucose 6-phosphate + NAD+ <=> D-Glucono-1,5-lactone 6-phosphate + NADH + H+ (R10907, EC 1.1.1.363). Catalysed by glucose-6-phosphate 1-dehydrogenase: zwf.
2) D-Glucono-1,5-lactone 6-phosphate <=> 6-Phospho-D-gluconate. D-Glucono-1,5-lactone 6-phosphate + H2O <=> 6-Phospho-D-gluconate (R02035, EC 3.1.1.31). Catalysed by 6-phosphogluconolactonase: pgl (WKK05_25700).
3) 6-Phospho-D-gluconate <=> D-Ribulose 5-phosphate. 6-Phospho-D-gluconate + NADP+ <=> D-Ribulose 5-phosphate + CO2 + NADPH + H+ (R01528, EC 1.1.1.44). Catalysed by 6-phosphogluconate dehydrogenase: gndA (WKK05_10680). Alternatively: 6-Phospho-D-gluconate + NAD+ <=> D-Ribulose 5-phosphate + CO2 + NADH + H+ (R10221, EC 1.1.1.343). Catalysed by 6-phosphogluconate dehydrogenase: gndA.

## Trehalose biosynthesis, D-glucose-1P => trehalose (module M00565, complete in this genome)
1) D-Glucose 1-phosphate <=> ADP-glucose. Reaction R00948.
2) ADP-glucose <=> Amylose. ADP-glucose + Amylose <=> ADP + Amylose (R02421, EC 2.4.1.21). Catalysed by starch synthase: glgA (WKK05_06880), glgA (WKK05_30470).
3) Amylose <=> Starch (R02110, EC 2.4.1.18). Catalysed by 1,4-alpha-glucan branching enzyme: glgB (WKK05_07145).
4) Starch <=> Maltodextrin. Starch + n H2O <=> (n+1) Maltodextrin (R11261, EC 3.2.1.68). Catalysed by isoamylase: glgX (WKK05_09635).
5) Maltodextrin <=> 1-alpha-D-[(1->4)-alpha-D-Glucosyl](n-1)-alpha-D-glucopyranoside (R01824, EC 5.4.99.15). Catalysed by (1->4)-alpha-D-glucan 1-alpha-D-glucosylmutase: treY (WKK05_30590).
6) 1-alpha-D-[(1->4)-alpha-D-Glucosyl](n-1)-alpha-D-glucopyranoside <=> alpha,alpha-Trehalose. 1-alpha-D-[(1->4)-alpha-D-Glucosyl](n-1)-alpha-D-glucopyranoside + H2O <=> alpha,alpha-Trehalose + Maltodextrin (R11256, EC 3.2.1.141). Catalysed by maltooligosyltrehalose trehalohydrolase: treZ (WKK05_30595).

## Tryptophan biosynthesis, chorismate => tryptophan (module M00023, complete in this genome)
1) Chorismate <=> Anthranilate. Chorismate + Ammonia <=> Anthranilate + Pyruvate + H2O (R00985, EC 4.1.3.27). Catalysed by anthranilate synthase component I: trpE (WKK05_22940). Alternatively: Chorismate + L-Glutamine <=> Anthranilate + Pyruvate + L-Glutamate (R00986, EC 4.1.3.27). Catalysed by anthranilate synthase component I: trpE.
2) Anthranilate <=> N-(5-Phospho-D-ribosyl)anthranilate. Reaction R01073.
3) N-(5-Phospho-D-ribosyl)anthranilate <=> 1-(2-Carboxyphenylamino)-1-deoxy-D-ribulose 5-phosphate. Reaction R03509.
4) 1-(2-Carboxyphenylamino)-1-deoxy-D-ribulose 5-phosphate <=> Indoleglycerol phosphate. 1-(2-Carboxyphenylamino)-1-deoxy-D-ribulose 5-phosphate <=> Indoleglycerol phosphate + CO2 + H2O (R03508, EC 4.1.1.48). Catalysed by indole-3-glycerol phosphate synthase: trpC (WKK05_14900).
5) Indoleglycerol phosphate <=> L-Tryptophan. L-Serine + Indoleglycerol phosphate <=> L-Tryptophan + D-Glyceraldehyde 3-phosphate + H2O (R02722, EC 4.2.1.20). Catalysed by tryptophan synthase alpha chain: trpA (WKK05_05890), trpA (WKK05_19315).

## Glycine cleavage system (module M00621, complete in this genome)
1) Glycine + Lipoylprotein <=> [Protein]-S8-aminomethyldihydrolipoyllysine + CO2 (R03425, EC 1.4.4.2). Catalysed by glycine cleavage system P protein (glycine dehydrogenase): gcvP (WKK05_23960).
2) [Protein]-S8-aminomethyldihydrolipoyllysine + Tetrahydrofolate <=> Dihydrolipoylprotein + 5,10-Methylenetetrahydrofolate + Ammonia (R04125, EC 2.1.2.10). Catalysed by glycine cleavage system T protein (aminomethyltransferase): gcvT (WKK05_23950).
3) Dihydrolipoylprotein <=> Lipoylprotein. Dihydrolipoylprotein + NAD+ <=> Lipoylprotein + NADH + H+ (R03815, EC 1.8.1.4). Catalysed by dihydrolipoyl dehydrogenase: lpdA (WKK05_14905).
4) From the substrate of step 2: Glycine + Tetrahydrofolate <=> Ammonia + 5,10-Methylenetetrahydrofolate. Glycine + Tetrahydrofolate + NAD+ <=> 5,10-Methylenetetrahydrofolate + Ammonia + CO2 + NADH + H+ (R01221, EC 1.4.1.27). Catalysed by glycine cleavage system P protein (glycine dehydrogenase): gcvP; dihydrolipoyl dehydrogenase: lpdA; glycine cleavage system T protein (aminomethyltransferase): gcvT; glycine cleavage system H protein: gcvH (WKK05_23955).

## Leucine biosynthesis, 2-oxoisovalerate => 2-oxoisocaproate (module M00432, complete in this genome)
1) 3-Methyl-2-oxobutanoic acid + Acetyl-CoA <=> alpha-Isopropylmalate. alpha-Isopropylmalate + CoA <=> Acetyl-CoA + 3-Methyl-2-oxobutanoic acid + H2O (R01213, EC 2.3.3.13). Catalysed by 2-isopropylmalate synthase: cimA (WKK05_25465).
2) alpha-Isopropylmalate => (2R,3S)-3-Isopropylmalate. alpha-Isopropylmalate <=> 2-Isopropylmaleate + H2O (R03968, EC 4.2.1.33). Catalysed by 3-isopropylmalate/(R)-2-methylmalate dehydratase large subunit: leuC (WKK05_31280); 3-isopropylmalate/(R)-2-methylmalate dehydratase small subunit: leuD (WKK05_31285). Then: (2R,3S)-3-Isopropylmalate <=> 2-Isopropylmaleate + H2O (R04001, EC 4.2.1.33). Catalysed by 3-isopropylmalate/(R)-2-methylmalate dehydratase large subunit: leuC; 3-isopropylmalate/(R)-2-methylmalate dehydratase small subunit: leuD.
3) (2R,3S)-3-Isopropylmalate <=> 4-Methyl-2-oxopentanoate. (2R,3S)-3-Isopropylmalate + NAD+ <=> (2S)-2-Isopropyl-3-oxosuccinate + NADH + H+ (R04426, EC 1.1.1.85). Catalysed by 3-isopropylmalate dehydrogenase: leuB (WKK05_35750). Then: 4-Methyl-2-oxopentanoate + CO2 <=> (2S)-2-Isopropyl-3-oxosuccinate (R01652). Non-enzymatic.

## Pyruvate oxidation, pyruvate => acetyl-CoA (module M00307, complete in this genome)
1) Pyruvate + Thiamin diphosphate => 2-(alpha-Hydroxyethyl)thiamine diphosphate. Pyruvate + Thiamin diphosphate <=> 2-(alpha-Hydroxyethyl)thiamine diphosphate + CO2 (R00014, EC 1.2.4.1, 2.2.1.6). Catalysed by pyruvate dehydrogenase E1 component subunit alpha: pdhA (WKK05_20760); acetolactate synthase I/III small subunit: ilvN (WKK05_27765).
2) 2-(alpha-Hydroxyethyl)thiamine diphosphate + Enzyme N6-(lipoyl)lysine <=> [Dihydrolipoyllysine-residue acetyltransferase] S-acetyldihydrolipoyllysine + Thiamin diphosphate (R03270, EC 1.2.4.1). Catalysed by pyruvate dehydrogenase E1 component subunit alpha: pdhA.
3) [Dihydrolipoyllysine-residue acetyltransferase] S-acetyldihydrolipoyllysine => Acetyl-CoA + Enzyme N6-(dihydrolipoyl)lysine. Acetyl-CoA + Enzyme N6-(dihydrolipoyl)lysine <=> CoA + [Dihydrolipoyllysine-residue acetyltransferase] S-acetyldihydrolipoyllysine (R02569, EC 2.3.1.12). Catalysed by pyruvate dehydrogenase E2 component (dihydrolipoyllysine-residue acetyltransferase): WKK05_28335.
- Alternative to steps 1-3: Pyruvate <=> Acetyl-CoA. Pyruvate + CoA + NAD+ <=> Acetyl-CoA + CO2 + NADH + H+ (R00209, EC 1.2.1.104). Catalysed by pyruvate dehydrogenase E1 component subunit alpha: pdhA; dihydrolipoyl dehydrogenase: lpdA; pyruvate dehydrogenase E2 component (dihydrolipoyllysine-residue acetyltransferase): WKK05_28335. Alternatively: 2 Reduced ferredoxin + Acetyl-CoA + CO2 + 2 H+ <=> 2 Oxidized ferredoxin + Pyruvate + CoA (R01196, EC 1.2.7.1). Catalysed by pyruvate-ferredoxin/flavodoxin oxidoreductase: nifJ (WKK05_08520), nifJ (WKK05_18125). Alternatively: Pyruvate + CoA + Oxidized flavodoxin <=> Acetyl-CoA + CO2 + Reduced flavodoxin (R10866, EC 1.2.8.1). Catalysed by pyruvate-ferredoxin/flavodoxin oxidoreductase: nifJ.
4) Enzyme N6-(dihydrolipoyl)lysine <=> Enzyme N6-(lipoyl)lysine. Enzyme N6-(dihydrolipoyl)lysine + NAD+ <=> Enzyme N6-(lipoyl)lysine + NADH + H+ (R07618, EC 1.8.1.4). Catalysed by dihydrolipoyl dehydrogenase: lpdA.

## Lipoic acid biosynthesis, plants and bacteria, octanoyl-ACP => dihydrolipoyl-E2/H (module M00881, complete in this genome)
1) Octanoyl-[acp] <=> [Lipoyl-carrier protein E2]-N6-octanoyl-L-lysine. Octanoyl-[acp] + Lipoyl-carrier protein E2 <=> [Lipoyl-carrier protein E2]-N6-octanoyl-L-lysine + Acyl-carrier protein (R12427, EC 2.3.1.181). Catalysed by lipoyl(octanoyl) transferase: lipB (WKK05_32855).
